Transport reactions in Homo sapiens (part 10 of 19)
Subsystem of Generic genome-scale metabolic model of Homo sapiens (WalhoutLab/eFPA), a genome-scale metabolic model of Homo sapiens. It holds 4208 reactions and 606 genes.

reaction | equation | compartment | EC | gene rule | PMID
HMR_5997 | citrate [extracellular] + 4 Na+ [extracellular] => citrate [cytosol] + 4 Na+ [cytosol] | several | - | SLC13A5 | 12915942
HMR_6057 | Na+ [extracellular] + Pi [extracellular] => Na+ [cytosol] + Pi [cytosol] | several | - | SLC17A1 | 12811560
HMR_6247 | prostaglandin F2alpha [extracellular] => prostaglandin F2alpha [cytosol] | several | - | SLC22A2 or SLC22A3 or SLCO2A1 or SLC22A1 | 12883891, 12856180, 11023036, 1554704, 18021224, 4553030, 793184, 8725559, 8781017, 12739169
HMR_6266 | prostaglandin D2 [extracellular] => prostaglandin D2 [cytosol] | several | - | SLCO2A1 | 12883891, 12856180, 11023036, 1554704, 18021224, 4553030, 793184, 8725559, 8781017, 12739169
HMR_6406 | ATP [cytosol] + H2O [cytosol] + lipoic acid [extracellular] + 2 Na+ [extracellular] => ADP [cytosol] + H+ [cytosol] + lipoic acid [cytosol] + 2 Na+ [cytosol] + Pi [cytosol] | several | - | SLC5A6 | 16415531
HMR_6424 | alpha-tocotrienol [cytosol] <=> alpha-tocotrienol [extracellular] | several | - | - | -
HMR_6439 | gamma-tocotrienol [extracellular] => gamma-tocotrienol [cytosol] | several | - | - | -
HMR_6440 | gamma-tocotrienol [cytosol] <=> gamma-tocotrienol [endoplasmic reticulum] | several | - | - | -
HMR_6462 | gamma-tocopherol [cytosol] <=> gamma-tocopherol [extracellular] | several | - | - | -
HMR_6474 | alpha-tocopherol [cytosol] <=> alpha-tocopherol [extracellular] | several | - | NPC1L1 and SCARB1 | -
HMR_6512 | FAD [cytosol] <=> FAD [extracellular] | several | - | MTREX or PHPT1 or MTMR1 or PLPP1 or TRNT1 or MTMR2 or SGPP1 or MTMR6 or PLPP2 or PLPP3 or SGPP2 | 14977409, 17466261
HMR_6516 | hydrogen-cyanide [cytosol] <=> hydrogen-cyanide [extracellular] | several | - | - | -
HMR_6628 | retinol [extracellular] => retinol [cytosol] | several | - | (RBP1 and STRA6 and RBP4) or (RBP2 and STRA6 and RBP4) | -
HMR 6629 | retinol [cytosol] <=> retinol [endoplasmic reticulum] | several | - | - | -
HMR_7109 | benzo[a]pyrene [extracellular] => benzo[a]pyrene [cytosol] | several | - | - | -
HMR_7111 | naphthalene [extracellular] => naphthalene [cytosol] | several | - | - | -
HMR_7113 | aflatoxin B1 [extracellular] => aflatoxin B1 [cytosol] | several | - | - | -
HMR_7115 | trichloroethene [extracellular] => trichloroethene [cytosol] | several | - | - | -
HMR_7117 | bromobenzene [extracellular] => bromobenzene [cytosol] | several | - | - | -
HMR_7119 | 7,12-dimethylbenz[a]anthracene [extracellular] => 7,12-dimethylbenz[a]anthracene [cytosol] | several | - | - | -
HMR_7121 | 4-(n-nitrosomethylamino)-1-(3-pyridyl)-1-butanone [extracellular] => 4-(n-nitrosomethylamino)-1-(3-pyridyl)-1-butanone [cytosol] | several | - | - | -
HMR_7123 | 1-nitronaphthalene [extracellular] => 1-nitronaphthalene [cytosol] | several | - | - | -
HMR_7125 | 1,1-dichloroethylene [extracellular] => 1,1-dichloroethylene [cytosol] | several | - | - | -
HMR_7127 | 1,2-dibromoethane [extracellular] => 1,2-dibromoethane [cytosol] | several | - | - | -
HMR_7223 | heparan sulfate proteoglycan [Golgi apparatus] => heparan sulfate proteoglycan [extracellular] | several | - | - | -
HMR_7224 | heparan sulfate proteoglycan [extracellular] => heparan sulfate proteoglycan [lysosome] | several | - | - | -
HMR_7253 | xylitol [cytosol] <=> xylitol [extracellular] | several | - | - | -
HMR_7372 | keratan sulfate I [Golgi apparatus] => keratan sulfate I [extracellular] | several | - | - | -
HMR_7374 | keratan sulfate I [extracellular] => keratan sulfate I [lysosome] | several | - | - | -
HMR_7453 | keratan sulfate II (core 2-linked) [Golgi apparatus] => keratan sulfate II (core 2-linked) [extracellular] | several | - | - | -
HMR_7454 | keratan sulfate II (core 2-linked) [extracellular] => keratan sulfate II (core 2-linked) [lysosome] | several | - | - | -
HMR_7482 | keratan sulfate II (core 4-linked) [Golgi apparatus] => keratan sulfate II (core 4-linked) [extracellular] | several | - | - | -
HMR_7483 | keratan sulfate II (core 4-linked) [extracellular] => keratan sulfate II (core 4-linked) [lysosome] | several | - | - | -
HMR_7499 | chondroitin sulfate A (GalNAc4S-GlcA) proteoglycan [Golgi apparatus] => chondroitin sulfate A (GalNAc4S-GlcA) proteoglycan [extracellular] | several | - | SLC29A2 | -
HMR_7500 | chondroitin sulfate A (GalNAc4S-GlcA) proteoglycan [extracellular] => chondroitin sulfate A (GalNAc4S-GlcA) proteoglycan [lysosome] | several | - | - | -
HMR_7511 | chondroitin sulfate B - dermatan sulfate (IdoA2S-GalNAc4S) proteoglycan [Golgi apparatus] => chondroitin sulfate B - dermatan sulfate (IdoA2S-GalNAc4S) proteoglycan [extracellular] | several | - | - | -
HMR_7512 | chondroitin sulfate B - dermatan sulfate (IdoA2S-GalNAc4S) proteoglycan [extracellular] => chondroitin sulfate B - dermatan sulfate (IdoA2S-GalNAc4S) proteoglycan [lysosome] | several | - | - | -
HMR_7523 | chondroitin sulfate C (GalNAc6S-GlcA) proteoglycan [Golgi apparatus] => chondroitin sulfate C (GalNAc6S-GlcA) proteoglycan [extracellular] | several | - | - | -
HMR_7524 | chondroitin sulfate C (GalNAc6S-GlcA) proteoglycan [extracellular] => chondroitin sulfate C (GalNAc6S-GlcA) proteoglycan [lysosome] | several | - | - | -
HMR_7539 | chondroitin sulfate D (GlcNAc6S-GlcA2S) proteoglycan [Golgi apparatus] => chondroitin sulfate D (GlcNAc6S-GlcA2S) proteoglycan [extracellular] | several | - | - | -
HMR_7540 | chondroitin sulfate D (GlcNAc6S-GlcA2S) proteoglycan [extracellular] => chondroitin sulfate D (GlcNAc6S-GlcA2S) proteoglycan [lysosome] | several | - | - | -
HMR_7555 | chondroitin sulfate E (GalNAc4,6diS-GlcA) proteoglycan [Golgi apparatus] => chondroitin sulfate E (GalNAc4,6diS-GlcA) proteoglycan [extracellular] | several | - | - | -
HMR_7556 | chondroitin sulfate E (GalNAc4,6diS-GlcA) proteoglycan [extracellular] => chondroitin sulfate E (GalNAc4,6diS-GlcA) proteoglycan [lysosome] | several | - | - | -
HMR_7579 | PA6 [Golgi apparatus] => PA6 [extracellular] | several | - | - | -
HMR_7581 | PA6 [extracellular] => PA6 [lysosome] | several | - | - | -
HMR_7583 | n2m2nmasn [Golgi apparatus] <=> n2m2nmasn [extracellular] | several | - | - | -
HMR_7584 | n2m2nmasn [extracellular] => n2m2nmasn [lysosome] | several | - | - | -
HMR_7608 | 2-acetyl-1-alkyl-sn-glycero-3-phosphocholine [cytosol] <=> 2-acetyl-1-alkyl-sn-glycero-3-phosphocholine [extracellular] | several | - | - | -
HMR_7609 | 1-organyl-2-lyso-sn-glycero-3-phosphocholine [cytosol] <=> 1-organyl-2-lyso-sn-glycero-3-phosphocholine [extracellular] | several | - | - | -
HMR_7634 | 3 5-hydroxy-L-tryptophan [cytosol] + 2 ATP [cytosol] + 2 H2O [cytosol] => 3 5-hydroxy-L-tryptophan [extracellular] + 2 ADP [cytosol] + 2 H+ [cytosol] + 2 Pi [cytosol] | several | - | SLC18A1 or SLC18A2 | -
HMR_7635 | 3 adrenaline [cytosol] + 2 ATP [cytosol] + 2 H2O [cytosol] => 2 ADP [cytosol] + 3 adrenaline [extracellular] + 2 H+ [cytosol] + 2 Pi [cytosol] | several | - | SLC18A1 or SLC18A2 | -
HMR_9192 | adrenaline [cytosol] <=> adrenaline [extracellular] | several | - | SLC22A2 or SLC29A4 or SLC22A1 | -
HMR_7660 | apoC-lys [cytosol] <=> apoC-lys [extracellular] | several | - | - | -
HMR_7679 | 1-methylnicotinamide [cytosol] + ATP [cytosol] + H2O [cytosol] => 1-methylnicotinamide [extracellular] + ADP [cytosol] + H+ [cytosol] + Pi [cytosol] | several | - | - | -
HMR_9618 | 1-methylnicotinamide [cytosol] <=> 1-methylnicotinamide [extracellular] | several | - | SLC22A2 or SLC22A1 | -
HMR_7680 | cys-gly [extracellular] + 2 H+ [extracellular] => cys-gly [cytosol] + 2 H+ [cytosol] | several | - | SLC15A1 or SLC15A2 | -
HMR_7690 | PNP [cytosol] <=> PNP [extracellular] | several | - | - | -
HMR_7691 | ATP [cytosol] + cAMP [cytosol] + H2O [cytosol] => ADP [cytosol] + cAMP [extracellular] + H+ [cytosol] + Pi [cytosol] | several | - | ABCC5 or ABCC11 or ABCC4 | -
HMR_7692 | ATP [cytosol] + cGMP [cytosol] + H2O [cytosol] => ADP [cytosol] + cGMP [extracellular] + H+ [cytosol] + Pi [cytosol] | several | - | ABCC5 or ABCC11 or ABCC4 | -
HMR_7735 | heme [cytosol] <=> heme [extracellular] | several | - | SLC46A1 | 17129779
HMR_7774 | NAD+ [cytosol] => NAD+ [extracellular] | several | - | - | -
HMR_7781 | ADP [cytosol] => ADP [extracellular] | several | - | - | -
HMR_7787 | CTP [cytosol] => CTP [extracellular] | several | - | - | -
HMR_7798 | CO [cytosol] <=> CO [extracellular] | several | - | - | -
HMR_7896 | ethanolamine [cytosol] <=> ethanolamine [extracellular] | several | - | - | -
HMR 7898 | ITP [cytosol] <=> ITP [extracellular] | several | - | - | -
HMR 7900 | dITP [cytosol] <=> dITP [extracellular] | several | - | - | -
HMR_7901 | hemoglobin [cytosol] <=> hemoglobin [extracellular] | several | - | - | 12883891, 12856180, 11023036, 1554704, 18021224, 4553030, 793184, 8725559, 8781017, 12739169
HMR_7904 | Na+ [extracellular] + selenate [extracellular] => Na+ [cytosol] + selenate [cytosol] | several | - | SLC13A1 | -
HMR_7905 | ADP-ribose [cytosol] <=> ADP-ribose [extracellular] | several | - | CD38 | -
HMR 7906 | dihydroneopterin [cytosol] <=> dihydroneopterin [extracellular] | several | - | - | -
HMR_7961 | 6beta-hydroxytestosterone [cytosol] <=> 6beta-hydroxytestosterone [extracellular] | several | - | - | -
HMR_7964 | ATP [cytosol] + estrone-glucuronide [cytosol] + H2O [cytosol] => ADP [cytosol] + estrone-glucuronide [extracellular] + H+ [cytosol] + Pi [cytosol] | several | - | ABCC3 | -
HMR_7967 | androsterone-glucuronide [cytosol] + ATP [cytosol] + H2O [cytosol] => ADP [cytosol] + androsterone-glucuronide [extracellular] + H+ [cytosol] + Pi [cytosol] | several | - | ABCC1 | -
HMR_7975 | 5alpha-dihydrotestosterone-sulfate [cytosol] <=> 5alpha-dihydrotestosterone-sulfate [extracellular] | several | - | - | -
HMR_7979 | testosterone sulfate [cytosol] <=> testosterone sulfate [extracellular] | several | - | - | -
HMR_7982 | ATP [cytosol] + etiocholan-3alpha-ol-17-one 3-glucuronide [cytosol] + H2O [cytosol] => ADP [cytosol] + etiocholan-3alpha-ol-17-one 3-glucuronide [extracellular] + H+ [cytosol] + Pi [cytosol] | several | - | ABCC1 | -
HMR_7986 | 16-glucuronide-estriol [cytosol] + ATP [cytosol] + H2O [cytosol] => 16-glucuronide-estriol [extracellular] + ADP [cytosol] + H+ [cytosol] + Pi [cytosol] | several | - | ABCC1 | -
HMR_7990 | 5alpha-dihydrotestosterone-glucuronide [cytosol] + ATP [cytosol] + H2O [cytosol] => 5alpha-dihydrotestosterone-glucuronide [extracellular] + ADP [cytosol] + H+ [cytosol] + Pi [cytosol] | several | - | ABCC1 | -
HMR_7994 | vitamin D2 [cytosol] <=> vitamin D2 [extracellular] | several | - | - | -
HMR_7997 | 25-hydroxyvitamin D2 [cytosol] <=> 25-hydroxyvitamin D2 [extracellular] | several | - | - | -
HMR_8010 | calcidiol [cytosol] <=> calcidiol [extracellular] | several | - | - | -
HMR 8023 | [protein]-L-lysine [cytosol] <=> [protein]-L-lysine [extracellular] | several | - | - | -
Peptide (Lysine) Nuclear Transport via Diffusion | [protein]-L-lysine [extracellular] <=> [protein]-L-lysine [nucleus] | several | 3.1.4.17 | - | -
HMR_8024 | [protein]-L-lysine [cytosol] <=> [protein]-L-lysine [nucleus] | several | - | - | -
HMR_8031 | debrisoquin [cytosol] <=> debrisoquin [extracellular] | several | - | SLC22A2 | -
HMR_8033 | 4-hydroxy-debrisoquine [cytosol] <=> 4-hydroxy-debrisoquine [extracellular] | several | - | - | -
HMR_8035 | 4-nitrocatechol [cytosol] <=> 4-nitrocatechol [extracellular] | several | - | - | -
HMR_8039 | coumarin [cytosol] <=> coumarin [extracellular] | several | - | - | -
HMR_8041 | umbelliferone [cytosol] <=> umbelliferone [extracellular] | several | - | - | -
HMR_8042 | antipyrine [cytosol] <=> antipyrine [extracellular] | several | - | - | -
HMR_8044 | edaravone [cytosol] <=> edaravone [extracellular] | several | - | - | -
HMR_8045 | omeprazole [cytosol] <=> omeprazole [extracellular] | several | - | - | -
HMR_8047 | 5-hydroxy-omeprazole [cytosol] <=> 5-hydroxy-omeprazole [extracellular] | several | - | - | -
HMR_8048 | paclitaxel [cytosol] <=> paclitaxel [extracellular] | several | - | - | -
HMR_8050 | 6-hydroxypaclitaxel [cytosol] <=> 6-hydroxypaclitaxel [extracellular] | several | - | - | -
HMR_8051 | tolbutamide [cytosol] <=> tolbutamide [extracellular] | several | - | - | -
HMR_8053 | 4-hydroxy-tolbutamide [cytosol] <=> 4-hydroxy-tolbutamide [extracellular] | several | - | - | -
HMR_8054 | nifedipine [cytosol] <=> nifedipine [extracellular] | several | - | - | -
HMR 8056 | hydroxy-nifedipine [cytosol] <=> hydroxy-nifedipine [extracellular] | several | - | - | -
HMR_8057 | ebastine [cytosol] <=> ebastine [extracellular] | several | - | - | -
HMR_8061 | hydroxylated-ebastine [cytosol] <=> hydroxylated-ebastine [extracellular] | several | - | - | -
HMR_8073 | deoxyribose [cytosol] <=> deoxyribose [extracellular] | several | - | - | -
HMR_8079 | 2-methylcitrate [cytosol] <=> 2-methylcitrate [extracellular] | several | - | - | -
HMR_8080 | 3,4-dihydroxyphenylethyleneglycol [cytosol] <=> 3,4-dihydroxyphenylethyleneglycol [extracellular] | several | - | - | -
HMR_8095 | norepinephrine sulfate [cytosol] => norepinephrine sulfate [extracellular] | several | - | - | -
HMR_8101 | 4-nitrophenyl-sulfate [cytosol] <=> 4-nitrophenyl-sulfate [extracellular] | several | - | - | -
HMR_8103 | 4-pyridoxate [cytosol] + ATP [cytosol] + H2O [cytosol] => 4-pyridoxate [extracellular] + ADP [cytosol] + H+ [cytosol] + Pi [cytosol] | several | - | - | -
HMR_8104 | 5-alpha-dihydrotestosterone [cytosol] <=> 5-alpha-dihydrotestosterone [extracellular] | several | - | - | -
HMR_8154 | gal-glcnac-gal-globoside [cytosol] <=> gal-glcnac-gal-globoside [extracellular] | several | - | - | -
HMR_8158 | sialyl(1,3)-sialyl(2,6)-galactosylgloboside [cytosol] <=> sialyl(1,3)-sialyl(2,6)-galactosylgloboside [extracellular] | several | - | - | -
HMR_8161 | sialyl(2,3)-sialyl(2,6)-galactosylgloboside [cytosol] <=> sialyl(2,3)-sialyl(2,6)-galactosylgloboside [extracellular] | several | - | - | -
HMR_8164 | disialylgalactosylgloboside [cytosol] <=> disialylgalactosylgloboside [extracellular] | several | - | - | -
HMR_8214 | digalactosylceramidesulfate [cytosol] <=> digalactosylceramidesulfate [extracellular] | several | - | - | -
HMR_8223 | fucosyl-galactosylgloboside [cytosol] <=> fucosyl-galactosylgloboside [extracellular] | several | - | - | -
HMR_8225 | acetyl-CoA [cytosol] <=> acetyl-CoA [Golgi apparatus] | several | - | SLC33A1 | -
HMR_8229 | 9-O-acetylated-GD3 [cytosol] <=> 9-O-acetylated-GD3 [extracellular] | several | - | - | -
HMR_8231 | 9-O-acetylated-GT3 [cytosol] <=> 9-O-acetylated-GT3 [extracellular] | several | - | - | -
HMR_8240 | sphinganine-1-phosphate [cytosol] <=> sphinganine-1-phosphate [extracellular] | several | - | - | -
HMR_8247 | sphingosylphosphorylcholine [cytosol] <=> sphingosylphosphorylcholine [extracellular] | several | - | - | -
HMR_8253 | galgalgalthcrm heparan sulfate [cytosol] <=> galgalgalthcrm heparan sulfate [extracellular] | several | - | - | -
HMR_8266 | fucacgalfucgalacglcgalgluside heparan sulfate [cytosol] <=> fucacgalfucgalacglcgalgluside heparan sulfate [extracellular] | several | - | - | -
HMR_8270 | fucgalfucgalacglcgalgluside heparan sulfate [cytosol] <=> fucgalfucgalacglcgalgluside heparan sulfate [extracellular] | several | - | - | -
HMR_8273 | glycolipid [cytosol] <=> glycolipid [extracellular] | several | - | - | -
HMR_8283 | galfuc12gal14acglcgalgluside heparan sulfate [cytosol] <=> galfuc12gal14acglcgalgluside heparan sulfate [extracellular] | several | - | - | -
HMR_8290 | type III A glycolipid [cytosol] <=> type III A glycolipid [extracellular] | several | - | - | -
HMR_8297 | type IIIAb [cytosol] <=> type IIIAb [extracellular] | several | - | - | -
HMR_8300 | galfucgalacglcgal14acglcgalgluside heparan sulfate [cytosol] <=> galfucgalacglcgal14acglcgalgluside heparan sulfate [extracellular] | several | - | - | -
HMR_8304 | galgalfucfucgalacglcgalacglcgal14acglcgalgluside heparan sulfate [cytosol] <=> galgalfucfucgalacglcgalacglcgal14acglcgalgluside heparan sulfate [extracellular] | several | - | - | -
HMR_8311 | fucfucfucgalacglc13galacglcgal14acglcgalgluside heparan sulfate [cytosol] <=> fucfucfucgalacglc13galacglcgal14acglcgalgluside heparan sulfate [extracellular] | several | - | - | -
HMR_8313 | fucfuc132galacglcgal14acglcgalgluside heparan sulfate [cytosol] <=> fucfuc132galacglcgal14acglcgalgluside heparan sulfate [extracellular] | several | - | - | -
HMR_8315 | fucfucfucgalacglcgal14acglcgalgluside heparan sulfate [cytosol] <=> fucfucfucgalacglcgal14acglcgalgluside heparan sulfate [extracellular] | several | - | - | -
HMR_8321 | IV3Neu5Ac,III4Fuc-Lc4Cer [cytosol] <=> IV3Neu5Ac,III4Fuc-Lc4Cer [extracellular] | several | - | - | -
HMR_8324 | lacto-N-fucopentaosyl-III-ceramide [cytosol] <=> lacto-N-fucopentaosyl-III-ceramide [extracellular] | several | - | - | -
HMR_8329 | 3,8-LD1 [cytosol] <=> 3,8-LD1 [extracellular] | several | - | - | -
HMR_8336 | III3Fuc-nLc6Cer [cytosol] <=> III3Fuc-nLc6Cer [extracellular] | several | - | - | -
HMR_8339 | VI3NeuAc-nLc6Cer [cytosol] <=> VI3NeuAc-nLc6Cer [extracellular] | several | - | - | -
HMR_8340 | L-arabinose [cytosol] <=> L-arabinose [extracellular] | several | - | - | -
HMR_8343 | L-arabitol [cytosol] => L-arabitol [extracellular] | several | - | - | -
HMR 8374 | chitin-component [cytosol] <=> chitin-component [extracellular] | several | - | - | -
HMR_8408 | H2O2 [cytosol] <=> H2O2 [extracellular] | several | - | - | -
HMR_8420 | 2,6-dimethylheptanoyl-carnitine [cytosol] <=> 2,6-dimethylheptanoyl-carnitine [extracellular] | several | - | - | -
HMR_8520 | 1-alkyl-2-lysoglycerol-3-phosphocholine [cytosol] <=> 1-alkyl-2-lysoglycerol-3-phosphocholine [extracellular] | several | - | - | -
HMR_8536 | tyramine-O-sulfate [cytosol] => tyramine-O-sulfate [extracellular] | several | - | - | -
HMR 8567 | maltodecaose [cytosol] <=> maltodecaose [extracellular] | several | - | - | -
HMR_8586 | maltose [cytosol] <=> maltose [extracellular] | several | - | SLC2A3 | -
HMR_8593 | androsterone [cytosol] <=> androsterone [extracellular] | several | - | - | -
HMR_8595 | limonene [cytosol] <=> limonene [extracellular] | several | - | - | -
HMR_8597 | (-)-trans-carveol [cytosol] <=> (-)-trans-carveol [extracellular] | several | - | - | -
HMR_8599 | perillyl alcohol [cytosol] <=> perillyl alcohol [extracellular] | several | - | - | -
HMR_8600 | (+)-alpha-pinene [cytosol] <=> (+)-alpha-pinene [extracellular] | several | - | - | -
HMR_8602 | alpha-pinene-oxide [cytosol] <=> alpha-pinene-oxide [extracellular] | several | - | - | -
HMR_8612 | aquacob(III)alamin [extracellular] => aquacob(III)alamin [cytosol] | several | - | - | -
HMR_8636 | cytosine [cytosol] <=> cytosine [extracellular] | several | - | SLC29A2 | -
HMR_8678 | cortisol [cytosol] <=> cortisol [extracellular] | several | - | - | -
HMR_8679 | corticosterone [cytosol] <=> corticosterone [extracellular] | several | - | - | -
HMR_8686 | 3-mercaptolactate-cysteine-disulfide [cytosol] => 3-mercaptolactate-cysteine-disulfide [extracellular] | several | - | - | -
HMR_8696 | beta-carotene [cytosol] <=> beta-carotene [extracellular] | several | - | - | -
HMR_8723 | dopamine-3-O-sulfate [cytosol] => dopamine-3-O-sulfate [extracellular] | several | - | - | -
HMR_8732 | 3 Na+ [extracellular] + selenate [extracellular] => 3 Na+ [cytosol] + selenate [cytosol] | several | - | SLC13A1 | -
HMR_8760 | D-tagatose [extracellular] => D-tagatose [cytosol] | several | - | - | -
HMR_8797 | phenylacetylglutamine [cytosol] <=> phenylacetylglutamine [extracellular] | several | - | - | -
HMR_8798 | phenylacetylglycine [cytosol] <=> phenylacetylglycine [extracellular] | several | - | - | -
HMR_8846 | dehydroascorbic acid [cytosol] <=> dehydroascorbic acid [extracellular] | several | - | SLC2A3 or SLC2A1 or SLC2A4 | -
HMR_8849 | 3,5,3-triiodothyronine-4-sulfate [cytosol] => 3,5,3-triiodothyronine-4-sulfate [extracellular] | several | - | - | -
HMR_8850 | ATP [cytosol] + H2O [cytosol] + testosterone glucuronide [cytosol] => ADP [cytosol] + H+ [cytosol] + Pi [cytosol] + testosterone glucuronide [extracellular] | several | - | ABCC1 | -
HMR_8852 | testosterone [cytosol] <=> testosterone [extracellular] | several | - | - | -
HMR_8853 | 3 Na+ [extracellular] + thiosulfate [extracellular] => 3 Na+ [cytosol] + thiosulfate [cytosol] | several | - | SLC13A1 | -
HMR_8854 | thromboxane A2 [cytosol] <=> thromboxane A2 [extracellular] | several | - | - | -
HMR_8863 | 12-hydroxydodecanoic acid [cytosol] <=> 12-hydroxydodecanoic acid [extracellular] | several | - | - | -
HMR_8864 | 14-hydroxytetradecanoic acid [cytosol] <=> 14-hydroxytetradecanoic acid [extracellular] | several | - | - | -
HMR_8865 | 16-hydroxyhexadecanoic acid [cytosol] <=> 16-hydroxyhexadecanoic acid [extracellular] | several | - | - | -
HMR_8866 | 19-hydroxytestosterone [cytosol] <=> 19-hydroxytestosterone [extracellular] | several | - | - | -
HMR_8869 | aflatoxin B1-exo-8,9-epoxide [cytosol] <=> aflatoxin B1-exo-8,9-epoxide [extracellular] | several | - | - | -
HMR_8870 | estradiol-17beta [cytosol] <=> estradiol-17beta [extracellular] | several | - | - | -
HMR_8873 | IV3NeuAc,III3Fuc-nLc4Cer [cytosol] <=> IV3NeuAc,III3Fuc-nLc4Cer [extracellular] | several | - | - | -
HMR_8878 | globoside [cytosol] <=> globoside [extracellular] | several | - | - | -
HMR_8881 | GD1beta [cytosol] <=> GD1beta [extracellular] | several | - | - | -
HMR_8883 | GD1c [cytosol] <=> GD1c [extracellular] | several | - | - | -
HMR_8889 | betaine [extracellular] + 2 Na+ [extracellular] => betaine [cytosol] + 2 Na+ [cytosol] | several | - | SLC6A12 | -
HMR_8892 | ATP [cytosol] + H2O [cytosol] + K+ [extracellular] => ADP [cytosol] + H+ [cytosol] + K+ [cytosol] + Pi [cytosol] | several | 3.6.3.10 | (ATP4A and ATP4B) or (ATP12A and ATP4B) | -
HMR_8893 | glycerate [cytosol] => glycerate [extracellular] | several | - | - | -
HMR_8896 | GP1calpha [cytosol] <=> GP1calpha [extracellular] | several | - | - | -
HMR_8898 | GP1c [cytosol] <=> GP1c [extracellular] | several | - | - | -
HMR_8899 | GQ1balpha [cytosol] <=> GQ1balpha [extracellular] | several | - | - | -
HMR_8901 | GQ1b [cytosol] <=> GQ1b [extracellular] | several | - | - | -
HMR_8903 | GT1a [cytosol] <=> GT1a [extracellular] | several | - | - | -
HMR_8905 | 4-hydroxy-17beta-estradiol [cytosol] <=> 4-hydroxy-17beta-estradiol [extracellular] | several | - | - | -
HMR_8907 | 4-hydroxyphenylacetate [cytosol] <=> 4-hydroxyphenylacetate [extracellular] | several | - | - | -
HMR_8913 | lactose [Golgi apparatus] => lactose [cytosol] | several | - | - | -
HMR_8763 | lactose [cytosol] <=> lactose [lysosome] | several | - | - | -
HMR_8925 | Na+ [extracellular] + NH3 [cytosol] => Na+ [cytosol] + NH3 [extracellular] | several | - | SLC9A3 or SLC9A1 or SLC9A2 | -
HMR_8927 | (1R,2S)-naphthalene 1,2-oxide [cytosol] <=> (1R,2S)-naphthalene 1,2-oxide [extracellular] | several | - | - | -
HMR_8931 | progesterone [cytosol] <=> progesterone [extracellular] | several | - | - | -
HMR_9173 | XTP [cytosol] <=> XTP [extracellular] | several | - | - | -
HMR 9175 | itaconate [cytosol] <=> itaconate [extracellular] | several | - | - | -
HMR 9176 | estriol [cytosol] <=> estriol [extracellular] | several | - | - | -
HMR_9182 | D-arginine [cytosol] <=> D-arginine [extracellular] | several | - | - | -
HMR_9183 | ADP-glucose [cytosol] <=> ADP-glucose [extracellular] | several | - | - | -
HMR 9184 | ADP-mannose [cytosol] <=> ADP-mannose [extracellular] | several | - | - | -
HMR 9185 | D-ribulose [cytosol] <=> D-ribulose [extracellular] | several | - | - | -
HMR 9187 | glucose-1,6-bisphosphate [cytosol] <=> glucose-1,6-bisphosphate [extracellular] | several | - | - | -
HMR 9188 | hyodeoxycholate [cytosol] <=> hyodeoxycholate [extracellular] | several | - | - | -
HMR 9189 | glycodeoxycholate [cytosol] <=> glycodeoxycholate [extracellular] | several | - | - | -
HMR_9193 | agmatine [cytosol] <=> agmatine [extracellular] | several | - | SLC22A2 | -
HMR_9196 | Fe3+ [extracellular] => Fe3+ [cytosol] | several | - | HEPH or SLC40A1 | -
HMR 9608 | lipoic acid [extracellular] + 2 Na+ [extracellular] => lipoic acid [cytosol] + 2 Na+ [cytosol] | several | - | SLC5A6 | -
Na+/succinate symporter | Na+ [extracellular] + succinate [extracellular] => Na+ [cytosol] + succinate [cytosol] | several | - | SLC13A2 | -
HMR_9636 | L-iduronic acid [cytosol] => L-iduronic acid [extracellular] | several | - | - | -
HMR_9637 | 5-deoxyadenosine [cytosol] <=> 5-deoxyadenosine [extracellular] | several | - | - | -
HMR 9638 | 4-aminobutanal [cytosol] <=> 4-aminobutanal [extracellular] | several | - | - | -
HMR 9639 | alloxan [cytosol] <=> alloxan [extracellular] | several | - | - | -
HMR_9641 | sphingosine [cytosol] <=> sphingosine [extracellular] | several | - | - | -
HMR 9642 | ADP-ribose-2-phosphate [cytosol] <=> ADP-ribose-2-phosphate [extracellular] | several | - | - | -
HMR_9643 | G00040 [cytosol] <=> G00040 [extracellular] | several | - | - | -
HMR 9644 | G00079 [cytosol] <=> G00079 [extracellular] | several | - | - | -
HMR_9645 | G00082 [cytosol] <=> G00082 [extracellular] | several | - | - | -
HMR 9647 | V3(NeuAc)2-Gb5Cer [cytosol] <=> V3(NeuAc)2-Gb5Cer [extracellular] | several | - | - | -
HMR_9651 | G00086 [cytosol] <=> G00086 [extracellular] | several | - | - | -
HMR 9652 | homovanillate [cytosol] => homovanillate [extracellular] | several | - | - | -
HMR 9656 | 4-hydroxyretinoic acid [cytosol] <=> 4-hydroxyretinoic acid [extracellular] | several | - | - | -
HMR 9657 | 3-deoxy-D-glycero-D-galacto-2-nonulosonic acid [cytosol] <=> 3-deoxy-D-glycero-D-galacto-2-nonulosonic acid [extracellular] | several | - | - | -
HMR_9659 | eumelanin [cytosol] <=> eumelanin [extracellular] | several | - | - | -
HMR 9720 | dolichol [cytosol] => dolichol [extracellular] | several | - | - | -
HMR_9728 | glycogen [cytosol] <=> glycogen [extracellular] | several | - | - | -
HMR_4312 | D-glucitol [cytosol] <=> D-glucitol [extracellular] | several | - | ARCN1 or COPE or COPA or COPB1 or COPG2 or COPG1 or COPB2 | -
HMR_8430 | creatine-phosphate [mitochondria] => creatine-phosphate [cytosol] | several | - | - | -
Transport of Creatine Phosphate, Extracellular (Assumed Diffusion) | creatine-phosphate [cytosol] <=> creatine-phosphate [extracellular] | several | - | - | -
HMR_8070 | (S)-3-sulfolactate [mitochondria] => (S)-3-sulfolactate [cytosol] | several | - | - | -
HMR_8071 | (S)-3-sulfolactate [cytosol] => (S)-3-sulfolactate [extracellular] | several | - | - | -
HMR_9015 | SAM [cytosol] => SAM [mitochondria] | several | - | - | -
HMR 9019 | CDP [cytosol] => CDP [mitochondria] | several | - | - | -
HMR_9020 | FAD [cytosol] => FAD [mitochondria] | several | - | - | -
HMR 0166 | pentanoyl-CoA [cytosol] <=> pentanoyl-CoA [mitochondria] | several | - | - | -
HMR 0172 | heptanoyl-CoA [cytosol] <=> heptanoyl-CoA [mitochondria] | several | - | - | -
HMR_0175 | octanoyl-CoA [cytosol] <=> octanoyl-CoA [mitochondria] | several | - | - | -
HMR 0178 | nonanoyl-CoA [cytosol] <=> nonanoyl-CoA [mitochondria] | several | - | - | -
HMR 0182 | decanoyl-CoA [cytosol] <=> decanoyl-CoA [mitochondria] | several | - | - | -
HMR 0185 | undecanoyl-CoA [cytosol] <=> undecanoyl-CoA [mitochondria] | several | - | - | -
HMR_0578 | acyl-CoA pool [cytosol] => acyl-CoA pool [mitochondria] | several | - | - | 1550861
HMR 0587 | CL pool [cytosol] <=> CL pool [mitochondria] | several | - | - | -
HMR 0962 | 5(S)-HPETE [cytosol] <=> 5(S)-HPETE [mitochondria] | several | - | - | -
HMR_1145 | 5-oxo-6-trans-LTB4 [cytosol] <=> 5-oxo-6-trans-LTB4 [mitochondria] | several | - | - | -
HMR_1173 | 3-oxo-10(R)-hydroxy-octadeca-(6E,8E,12Z)-trienoate [cytosol] <=> 3-oxo-10(R)-hydroxy-octadeca-(6E,8E,12Z)-trienoate [mitochondria] | several | - | - | -
HMR_1187 | 5-oxo-(6E)-12-epi-LTB4 [cytosol] <=> 5-oxo-(6E)-12-epi-LTB4 [mitochondria] | several | - | - | -
HMR_1215 | 3-oxo-10(S)-hydroxy-octadeca-(6E,8E,12Z)-trienoate [cytosol] <=> 3-oxo-10(S)-hydroxy-octadeca-(6E,8E,12Z)-trienoate [mitochondria] | several | - | - | -
HMR 1243 | 20-COOH-10,11-dihydro-LTB4 [cytosol] <=> 20-COOH-10,11-dihydro-LTB4 [mitochondria] | several | - | - | -
HMR_1267 | 10,11-dihydro-LTB4-CoA [cytosol] => 10,11-dihydro-LTB4-CoA [mitochondria] | several | - | - | -
HMR 1284 | 10,11-dihydro-12-epi-LTB4 [cytosol] <=> 10,11-dihydro-12-epi-LTB4 [mitochondria] | several | - | - | -
HMR_1572 | HMG-CoA [cytosol] <=> HMG-CoA [mitochondria] | several | - | - | -
HMR_1602 | 5beta-cholestan-3alpha,7alpha,12alpha-triol [cytosol] <=> 5beta-cholestan-3alpha,7alpha,12alpha-triol [mitochondria] | several | - | - | 12543708
HMR_1925 | cholesterol-STAR [cytosol] <=> cholesterol-STAR [mitochondria] | several | - | - | -
HMR_1930 | isocaproic-aldehyde [mitochondria] => isocaproic-aldehyde [cytosol] | several | - | - | -
HMR_8100 | isocaproic-aldehyde [cytosol] <=> isocaproic-aldehyde [extracellular] | several | - | - | -
4-Methylpentanal Transport, Endoplasmatic Reticulum | isocaproic-aldehyde [cytosol] <=> isocaproic-aldehyde [endoplasmic reticulum] | several | - | - | 8428987
HMR_1936 | pregnenolone [cytosol] <=> pregnenolone [mitochondria] | several | - | - | -
HMR_1994 | 11-deoxycortisol [cytosol] => 11-deoxycortisol [mitochondria] | several | - | - | 15583024
HMR_1997 | cortisol [cytosol] <=> cortisol [mitochondria] | several | - | - | -
HMR_2008 | 11-deoxycorticosterone [cytosol] => 11-deoxycorticosterone [mitochondria] | several | - | - | 15583024
HMR_2012 | aldosterone [mitochondria] => aldosterone [cytosol] | several | - | - | -
HMR_2013 | aldosterone [cytosol] <=> aldosterone [extracellular] | several | - | - | -
HMR_2065 | estrone-2,3-quinone [cytosol] <=> estrone-2,3-quinone [mitochondria] | several | - | - | -
HMR_2080 | estrone-3,4-quinone [cytosol] <=> estrone-3,4-quinone [mitochondria] | several | - | - | -
HMR_2094 | 17beta-estradiol-3,4-quinone [cytosol] + H+ [inner mitochondria] => 17beta-estradiol-3,4-quinone [mitochondria] + H+ [mitochondria] | several | - | - | -
HMR_2105 | 17beta-estradiol-2,3-quinone [cytosol] <=> 17beta-estradiol-2,3-quinone [mitochondria] | several | - | - | -
HMR_3762 | 2-methyl-3-oxopropanoate [cytosol] <=> 2-methyl-3-oxopropanoate [mitochondria] | several | - | - | -
HMR_3789 | methylmalonate [cytosol] <=> methylmalonate [mitochondria] | several | - | - | -
HMR_3818 | L-glutamate 5-semialdehyde [cytosol] <=> L-glutamate 5-semialdehyde [mitochondria] | several | - | - | -
HMR_3946 | H2O2 [cytosol] <=> H2O2 [mitochondria] | several | - | - | -
HMR_3954 | aminoacetone [mitochondria] => aminoacetone [cytosol] | several | - | - | -
Assumed Passive Diffusion into Extracellular Space | aminoacetone [extracellular] <=> aminoacetone [cytosol] | several | - | - | -
HMR_4205 | thiamin-PP [cytosol] + H+ [inner mitochondria] => H+ [mitochondria] + thiamin-PP [mitochondria] | several | - | - | -
HMR 4266 | nicotinamide D-ribonucleotide [cytosol] <=> nicotinamide D-ribonucleotide [mitochondria] | several | - | - | -
HMR_4684 | phenylacetaldehyde [cytosol] + H+ [inner mitochondria] => H+ [mitochondria] + phenylacetaldehyde [mitochondria] | several | - | - | -
Intracellular Transport of Pacald | phenylacetaldehyde [cytosol] <=> phenylacetaldehyde [mitochondria] | several | - | - | -
HMR_4720 | pantetheine [cytosol] <=> pantetheine [mitochondria] | several | - | - | -
HMR_4729 | N-pantothenoylcysteine [cytosol] <=> N-pantothenoylcysteine [mitochondria] | several | - | - | -
HMR_4754 | protoporphyrinogen IX [cytosol] => protoporphyrinogen IX [mitochondria] | several | - | ABCB6 | -
HMR 4756 | protoporphyrin [cytosol] <=> protoporphyrin [mitochondria] | several | - | ABCB6 | -
HMR_4760 | heme [cytosol] <=> heme [mitochondria] | several | - | ABCB6 | 17785948
HMR_4843 | GDP [cytosol] + GTP [mitochondria] <=> GDP [mitochondria] + GTP [cytosol] | several | - | ALDH3A1 or ALDH3B2 or ALDH1A3 | 11078702
HMR_4850 | dUMP [mitochondria] => dUMP [cytosol] | several | - | - | 12657464, 14519855, 16194150
HMR_7859 | dUMP [cytosol] <=> dUMP [nucleus] | several | - | - | -
HMR_4870 | malonate [cytosol] + Pi [mitochondria] => malonate [mitochondria] + Pi [cytosol] | several | - | SLC25A10 | 14598172, 10585886, 4424886, 4441366, 5099217, 8329439
HMR_4874 | NH3 [cytosol] <=> NH3 [mitochondria] | several | - | - | 3888072
HMR_4888 | H2O [cytosol] <=> H2O [mitochondria] | several | - | AQP8 | 3888072, 4684694
HMR_4898 | O2 [cytosol] <=> O2 [mitochondria] | several | - | - | -
HMR_4905 | ATP [cytosol] + Pi [mitochondria] => ATP [mitochondria] + Pi [cytosol] | several | - | - | 8132483
HMR_4914 | CoA [cytosol] <=> CoA [mitochondria] | several | - | SLC25A16 | 14598172
HMR_4922 | CO2 [cytosol] <=> CO2 [mitochondria] | several | - | - | 3888072, 911815
HMR_4951 | urea [cytosol] <=> urea [mitochondria] | several | - | AQP9 | 10505683, 10747366, 11546670, 12571750, 12856182, 8514890, 9124577
HMR_4979 | thymine [cytosol] => thymine [mitochondria] | several | - | - | 12838422, 168203, 3728675, 8438778, 12006583, 14747464, 16595656, 17187757, 17279066, 6778226, 7479738, 7419607, 1260500
HMR_4998 | dGMP [mitochondria] => dGMP [cytosol] | several | - | - | -
HMR_8492 | dGMP [cytosol] <=> dGMP [lysosome] | several | - | - | -
HMR_5014 | dihydrothymine [mitochondria] => dihydrothymine [cytosol] | several | - | - | 1260500
Transport of 5, 6-Dihydrothymine, Sodium Symport | dihydrothymine [cytosol] + Na+ [cytosol] <=> Na+ [extracellular] + dihydrothymine [extracellular] | several | 3.1.1.4 | - | -
Transport of 5, 6-Dihydrothymine, Diffusion | dihydrothymine [cytosol] <=> dihydrothymine [extracellular] | several | 3.1.1.4 | - | -
HMR_5022 | NH4+ [cytosol] <=> NH4+ [mitochondria] | several | - | RHAG or RHBG or RHCG | -
HMR_5036 | guanosine [mitochondria] => guanosine [cytosol] | several | - | SLC29A1 | 12838422, 12006583, 14747464, 16595656, 17187757, 17279066, 7479738
HMR_5037 | guanosine [cytosol] <=> guanosine [extracellular] | several | - | SLC29A1 or SLC29A2 | 12838422, 12006583, 14747464, 16595656, 17187757, 17279066, 7479738
HMR_5129 | guanosine [extracellular] + Na+ [extracellular] => guanosine [cytosol] + Na+ [cytosol] | several | - | SLC28A2 or SLC28A3 | 12856181, 10772724
HMR_7729 | guanosine [cytosol] <=> guanosine [lysosome] | several | - | SLC29A3 | -
Guanosine Transport in via Proton Symport Reversible | guanosine [extracellular] + H+ [extracellular] <=> guanosine [cytosol] + H+ [cytosol] | several | - | SLC28A3 | -
HMR_6360 | guanosine [extracellular] + 2 Na+ [extracellular] => guanosine [cytosol] + 2 Na+ [cytosol] | several | - | SLC28A3 | 12856181
HMR_5043 | Pi [cytosol] + H+ [inner mitochondria] => H+ [mitochondria] + Pi [mitochondria] | several | - | SLC25A3 | 14598172, 18406340, 2670944, 8132483
HMR_5222 | mitoApo-[ACP] [cytosol] => mitoApo-[ACP] [mitochondria] | several | - | - | -
HMR_5223 | mitothioredoxin [cytosol] => mitothioredoxin [mitochondria] | several | - | - | -
HMR_5225 | STAR [mitochondria] => STAR [cytosol] | several | - | - | -
HMR_5224 | STAR [cytosol] => STAR [lysosome] | several | - | - | -
HMR_5227 | apocytochrome-C [cytosol] <=> apocytochrome-C [mitochondria] | several | - | - | -
HMR_5304 | dTMP [cytosol] <=> dTMP [mitochondria] | several | - | - | 17124168
HMR_5361 | propanoyl-CoA [cytosol] <=> propanoyl-CoA [mitochondria] | several | - | - | -
HMR_6328 | ADP [cytosol] + ATP [mitochondria] <=> ADP [mitochondria] + ATP [cytosol] | several | - | SLC25A5 or SLC25A4 or ENSG00000169100 | 1459, 18406340, 8132483, 14598172
HMR_6338 | ATP [mitochondria] + dATP [cytosol] => ATP [cytosol] + dATP [mitochondria] | several | - | SLC25A19 | 14598172
HMR_6339 | ATP [mitochondria] + dGTP [cytosol] => ATP [cytosol] + dGTP [mitochondria] | several | - | SLC25A19 | 14598172
HMR_6340 | ATP [mitochondria] + dUTP [cytosol] => ATP [cytosol] + dUTP [mitochondria] | several | - | SLC25A19 | 14598172
HMR_6341 | ADP [mitochondria] + dATP [cytosol] => ADP [cytosol] + dATP [mitochondria] | several | - | SLC25A19 | 14598172
HMR_6342 | ADP [mitochondria] + dGTP [cytosol] => ADP [cytosol] + dGTP [mitochondria] | several | - | SLC25A19 | 14598172
HMR_6343 | ADP [mitochondria] + dUTP [cytosol] => ADP [cytosol] + dUTP [mitochondria] | several | - | SLC25A19 | 14598172
HMR 6408 | dihydrolipoamide [cytosol] + H+ [inner mitochondria] => dihydrolipoamide [mitochondria] + H+ [mitochondria] | several | - | - | -
HMR_6438 | 3-carboxy-alpha-chromanol [cytosol] <=> 3-carboxy-alpha-chromanol [mitochondria] | several | - | - | -
HMR_6454 | gamma-carboxyethyl-hydroxychroman [mitochondria] => gamma-carboxyethyl-hydroxychroman [cytosol] | several | - | - | -
HMR_6455 | 5-carboxy-gamma-chromanol [mitochondria] + H+ [mitochondria] => 5-carboxy-gamma-chromanol [cytosol] + H+ [cytosol] | several | - | - | -
HMR_6469 | 13-carboxy-gamma-tocopherol [cytosol] => 13-carboxy-gamma-tocopherol [mitochondria] | several | - | - | -
HMR_6513 | FAD [mitochondria] + FADH2 [cytosol] <=> FAD [cytosol] + FADH2 [mitochondria] | several | - | - | -
HMR_6517 | hydrogen-cyanide [cytosol] <=> hydrogen-cyanide [mitochondria] | several | - | - | -
HMR_6618 | thioredoxin [cytosol] + H+ [inner mitochondria] => H+ [mitochondria] + thioredoxin [mitochondria] | several | - | - | -
HMR_6620 | oxidized thioredoxin [cytosol] + H+ [inner mitochondria] => H+ [mitochondria] + oxidized thioredoxin [mitochondria] | several | - | - | -
HMR_6890 | 4-hydroxybenzoate [cytosol] <=> 4-hydroxybenzoate [mitochondria] | several | - | - | -
HMR_6902 | all-trans-decaprenyl-diphosphate [cytosol] <=> all-trans-decaprenyl-diphosphate [mitochondria] | several | - | - | -
HMR_7638 | H+ [cytosol] => H+ [mitochondria] | several | - | SLC25A14 or UCP1 or SLC25A27 or UCP3 or UCP2 | -
HMR_7708 | glyoxalate [cytosol] <=> glyoxalate [mitochondria] | several | - | - | -
HMR 7757 | succinyl-CoA [cytosol] + H+ [inner mitochondria] => H+ [mitochondria] + succinyl-CoA [mitochondria] | several | - | DBI | -
HMR_7769 | SAH [cytosol] + SAM [mitochondria] <=> SAH [mitochondria] + SAM [cytosol] | several | - | SLC25A26 | 14674884